EMBL GEMs Adlercreutzia equolifaciens DSM 19450: Oxidative Phosphorylation
Organism: Adlercreutzia equolifaciens DSM 19450
11 reactions and 7 genes.
The model file names no subsystems; reactions are grouped by the subsystem or pathway that their identifiers have in BiGG, VMH, KEGG or MetaCyc, so a group may be only a fragment of its pathway.

- ATP [cytosol] + H2O [cytosol] + Calcium [extracellular space] → ADP [cytosol] + Calcium [cytosol] + H+ [cytosol] + Phosphate [cytosol]. Calcium transport via ABC system (EC 3.6.3.8), no gene assigned.
- Formate [cytosol] + 3 H+ [cytosol] + Ubiquinone-8 [cytosol] → CO2 [cytosol] + Ubiquinol-8 [cytosol] + 2 H+ [extracellular space]. Formate dehydrogenase (quinone-8: 2 protons) (EC 1.2.2.1), encoded by fdhF [WP_022739002_1].
- 2 H+ [cytosol] + H2 [cytosol] + Ubiquinone-8 [cytosol] → Ubiquinol-8 [cytosol] + 2 H+ [extracellular space]. Hydrogenase (ubiquinone-8: 2 protons), encoded by AEQU_RS06320 [WP_022740096_1] and AEQU_RS06325 [WP_022740097_1].
- 2 H+ [cytosol] + H2 [cytosol] + Ubiquinone-8 [cytosol] → Ubiquinol-8 [cytosol] + 2 H+ [periplasm]. Hydrogenase (ubiquinone-8: 2 protons) (periplasm), encoded by AEQU_RS06320 [WP_022740096_1] and AEQU_RS06325 [WP_022740097_1].
- 2 H+ [cytosol] + H2 [cytosol] + Menaquinone 8 [cytosol] → Menaquinol 8 [cytosol] + 2 H+ [periplasm]. Hydrogenase (menaquinone8: 2 protons) (periplasm), encoded by AEQU_RS06320 [WP_022740096_1] and AEQU_RS06325 [WP_022740097_1].
- Nicotinamide adenine dinucleotide + Nicotinamide adenine dinucleotide phosphate - reduced → Nicotinamide adenine dinucleotide - reduced + Nicotinamide adenine dinucleotide phosphate in the cytosol. NAD transhydrogenase (EC 1.6.1.3), encoded by AEQU_RS11330 [WP_022741748_1].
- Ubiquinol-8 [cytosol] + Tetrathionate [periplasm] → Ubiquinone-8 [cytosol] + 2 H+ [periplasm] + 2 Thiosulfate [periplasm]. Tetrathionate Dehydrogenase ubiquinone 8  periplasm, no gene assigned.
- 2-Demethylmenaquinol 8 [cytosol] + 2 H+ [periplasm] + Thiosulfate [periplasm] → 2-Demethylmenaquinone 8 [cytosol] + 2 H+ [cytosol] + Hydrogen sulfide [periplasm] + Sulfite [periplasm]. Thiosulfate Dehydrogenase Demethylmenaquinol 8  periplasm, no gene assigned.
- 2-Demethylmenaquinone 8 [cytosol] + 2 H+ [cytosol] + H2 [cytosol] → 2-Demethylmenaquinol 8 [cytosol] + 2 H+ [extracellular space]. Hydrogenase (Demethylmenaquinone-8: 2 protons) (EC 1.18.99.1), encoded by AEQU_RS06320 [WP_022740096_1] and AEQU_RS06325 [WP_022740097_1].
- 2-Demethylmenaquinone 8 [cytosol] + 2 H+ [cytosol] + H2 [cytosol] → 2-Demethylmenaquinol 8 [cytosol] + 2 H+ [periplasm]. Hydrogenase (Demethylmenaquinone-8: 2 protons) (periplasm) (EC 1.18.99.1), encoded by AEQU_RS06320 [WP_022740096_1] and AEQU_RS06325 [WP_022740097_1].
- H+ + Nicotinamide adenine dinucleotide phosphate - reduced + Oxidized thioredoxin → Nicotinamide adenine dinucleotide phosphate + Reduced thioredoxin in the cytosol. Thioredoxin reductase (NADPH) (EC 1.8.1.9), encoded by trxB [WP_022740002_1] or AEQU_RS10240 [WP_022741178_1] or AEQU_RS10510 [WP_041714704_1].

Genes: fdhF, AEQU_RS06320, AEQU_RS06325, AEQU_RS11330, trxB, AEQU_RS10240, AEQU_RS10510